PWY-5494, PROPFERM-PWY in an organism or community that the file does not name
Subsystem of Generated from BioCyc Pathway/Genome Database (bernardnguyen/RetSynth), a genome-scale metabolic model of an organism or community that the file does not name. It holds 3 reactions and 7 genes.

1. D-Lactoyl-CoA dehydratase, EC 4.2.1.54
   (R)-lactoyl-CoA ⇌ H2O + acryloyl-CoA  (CCO-CYTOSOL)
   Genes: G-15284 and G-15285

2. RXN-8568, EC 1.3.1.95
   acryloyl-CoA + NADH + H+ → propanoyl-CoA + NAD+  (CCO-CYTOSOL)
   Genes: G-15283 and G-15282 and G-15281

3. LACCOA-RXN, EC 2.8.3.1
   propanoyl-CoA + (R)-lactate ⇌ propanoate + (R)-lactoyl-CoA  (CCO-CYTOSOL)
   Genes: (MELS_0742) or (G-9782)